One subsystem of KBase model GCF_000092365.1, a genome-scale metabolic model of Arcanobacterium haemolyticum DSM 20595: 9 reactions and 1 gene.
The model file names no subsystems; reactions are grouped by the subsystem or pathway that their identifiers have in BiGG, VMH, KEGG or MetaCyc, so a group may be only a fragment of its pathway.

1. GTP 7,8-8,9-dihydrolase (diphosphate-forming), EC 3.5.4.25
   3 H2O + GTP -> PPi + Formate + 3 H+ + 2,5-Diamino-6-(5'-phosphoribosylamino)-4-pyrimidineone  (cytosol)

2. 2,5-Diamino-6-hydroxy-4-(5-phosphoribosylamino)-pyrimidine 2-aminohydrolase, EC 3.5.4.26
   H2O + H+ + 2,5-Diamino-6-(5'-phosphoribosylamino)-4-pyrimidineone -> NH3 + 5-Amino-6--5-phosphoribosylaminouracil  (cytosol)

3. 5-amino-6-(5-phosphoribitylamino)uracil:NADP+ 1'-oxidoreductase, EC 1.1.1.193
   NADPH + H+ + 5-Amino-6--5-phosphoribosylaminouracil -> NADP + 5-Amino-6--5-phosphoribitylaminouracil  (cytosol)

4. pyrimidine phosphatase, EC 3.1.3.-, 3.1.3.104
   H2O + 5-Amino-6--5-phosphoribitylaminouracil -> Phosphate + 4--1-D-Ribitylamino-5-aminouracil  (cytosol)

5. 5-amino-6-(D-ribitylamino)uracil butanedionetransferase, EC 2.5.1.78
   4--1-D-Ribitylamino-5-aminouracil + 3-4-dihydroxy-2-butanone4-phosphate -> 2 H2O + Phosphate + H+ + 6-7-Dimethyl-8--1-D-ribityllumazine  (cytosol)

6. 6,7-Dimethyl-8-(1-D-ribityl)lumazine:6,7-dimethyl-8-(1-D-ribityl)lumazine 2,3-butanediyltransferase, EC 2.5.1.9
   H+ + 2 6-7-Dimethyl-8--1-D-ribityllumazine -> Riboflavin + 4--1-D-Ribitylamino-5-aminouracil  (cytosol)

7. ATP:riboflavin 5'-phosphotransferase, EC 2.7.1.26
   ATP + Riboflavin <-> ADP + FMN + H+  (cytosol)
   Genes: ARCH_RS03190

8. ATP:FMN adenylyltransferase, EC 2.7.7.2
   ATP + FMN -> PPi + FAD  (cytosol)
   Genes: ARCH_RS03190

9. D-ribulose 5-phosphate formate-lyase (L-3,4-dihydroxybutan-2-one 4-phosphate-forming), EC 4.1.99.12
   D-Ribulose5-phosphate -> Formate + H+ + 3-4-dihydroxy-2-butanone4-phosphate  (cytosol)

Subsystem: Riboflavin metabolism